Metabolic pathways - Streptomyces violascens (part 3 of 9)
KEGG pathway svio01100
Organism: Streptomyces violascens (Prokaryotes > Bacteria > Actinomycetota > Streptomyces)
Derived from the reference map by orthology, which does not show that the pathway is active here.

Guanine ribonucleotide biosynthesis, IMP => GDP,GTP (module M00050, complete in this genome)
Step 4: GDP <=> GTP. ATP + GDP <=> ADP + GTP (R00330, EC 2.7.4.6). Catalysed by nucleoside-diphosphate kinase: ndk.

Pyrimidine ribonucleotide biosynthesis, UMP => UDP/UTP,CDP/CTP (module M00052, complete in this genome)
Step 1: UMP <=> UDP. ATP + UMP <=> ADP + UDP (R00158, EC 2.7.4.22). Catalysed by uridylate kinase: HWN34_06665.
Step 2: UDP <=> UTP. ATP + UDP <=> ADP + UTP (R00156, EC 2.7.4.6). Catalysed by nucleoside-diphosphate kinase: ndk.
Step 3: UTP <=> CTP. ATP + UTP + Ammonia <=> ADP + Orthophosphate + CTP (R00571, EC 6.3.4.2). Catalysed by CTP synthase: HWN34_25485. Alternatively: ATP + UTP + L-Glutamine + H2O <=> ADP + Orthophosphate + CTP + L-Glutamate (R00573, EC 6.3.4.2). Catalysed by CTP synthase: HWN34_25485.
Step 4: CTP <=> CDP. ATP + CDP <=> ADP + CTP (R00570, EC 2.7.4.6). Catalysed by nucleoside-diphosphate kinase: ndk.

Ectoine biosynthesis, aspartate => ectoine (module M00033, complete in this genome)
Step 1: L-Aspartate <=> 4-Phospho-L-aspartate. Reaction R00480 (HWN34_14215), as in step 1 of module M00016.
Step 2: 4-Phospho-L-aspartate <=> L-Aspartate 4-semialdehyde. Reaction R02291 (HWN34_14210, HWN34_21720), as in step 2 of module M00016.
Step 3: L-Aspartate 4-semialdehyde <=> L-2,4-Diaminobutanoate. L-Glutamate + L-Aspartate 4-semialdehyde <=> 2-Oxoglutarate + L-2,4-Diaminobutanoate (R06977, EC 2.6.1.76). Catalysed by diaminobutyrate-2-oxoglutarate transaminase: HWN34_06010, ectB (HWN34_13180), ectB (HWN34_25050).
Step 4: L-2,4-Diaminobutanoate <=> N(gamma)-Acetyldiaminobutyrate. L-2,4-Diaminobutanoate + Acetyl-CoA <=> N(gamma)-Acetyldiaminobutyrate + CoA (R06978, EC 2.3.1.178). Catalysed by L-2,4-diaminobutyric acid acetyltransferase: HWN34_13160, ectA (HWN34_25055).
Step 5: N(gamma)-Acetyldiaminobutyrate <=> Ectoine. N(gamma)-Acetyldiaminobutyrate <=> H2O + Ectoine (R06979, EC 4.2.1.108). Catalysed by L-ectoine synthase: HWN34_25045.

Pantothenate biosynthesis, valine/L-aspartate => pantothenate (module M00119, complete in this genome)
Step 1: L-Valine <=> 3-Methyl-2-oxobutanoic acid. Reaction R01214 (HWN34_07195, ilvE, HWN34_26810), as in step 5 of module M00019.
Step 2: 3-Methyl-2-oxobutanoic acid <=> 2-Dehydropantoate. 5,10-Methylenetetrahydrofolate + 3-Methyl-2-oxobutanoic acid + H2O <=> Tetrahydrofolate + 2-Dehydropantoate (R01226, EC 2.1.2.11). Catalysed by 3-methyl-2-oxobutanoate hydroxymethyltransferase: panB (HWN34_23365).
Step 3: 2-Dehydropantoate <=> (R)-Pantoate. (R)-Pantoate + NADP+ <=> 2-Dehydropantoate + NADPH + H+ (R02472, EC 1.1.1.169). Catalysed by 2-dehydropantoate 2-reductase: HWN34_24415.
Step 4: New starting compound: L-Aspartate <=> beta-Alanine. L-Aspartate <=> beta-Alanine + CO2 (R00489, EC 4.1.1.11, 4.1.1.15). Catalysed by aspartate 1-decarboxylase: HWN34_18875; glutamate decarboxylase: HWN34_01605, HWN34_23260.
Step 5: (R)-Pantoate + beta-Alanine <=> Pantothenate. ATP + (R)-Pantoate + beta-Alanine <=> AMP + Diphosphate + Pantothenate (R02473, EC 6.3.2.1). Catalysed by pantoate--beta-alanine ligase: HWN34_17690.

Coenzyme A biosynthesis, pantothenate => CoA (module M00120, complete in this genome)
Step 1: Pantothenate <=> D-4'-Phosphopantothenate. ATP + Pantothenate <=> ADP + D-4'-Phosphopantothenate (R03018, EC 2.7.1.33). Catalysed by type I pantothenate kinase: HWN34_19060; type III pantothenate kinase: HWN34_17705.
Step 2: D-4'-Phosphopantothenate <=> (R)-4'-Phosphopantothenoyl-L-cysteine. CTP + D-4'-Phosphopantothenate + L-Cysteine <=> CMP + Diphosphate + (R)-4'-Phosphopantothenoyl-L-cysteine (R04231, EC 6.3.2.5). Catalysed by phosphopantothenoylcysteine decarboxylase / phosphopantothenate---cysteine ligase: coaBC (HWN34_27135).
Step 3: (R)-4'-Phosphopantothenoyl-L-cysteine <=> Pantetheine 4'-phosphate. (R)-4'-Phosphopantothenoyl-L-cysteine <=> Pantetheine 4'-phosphate + CO2 (R03269, EC 4.1.1.36). Catalysed by phosphopantothenoylcysteine decarboxylase / phosphopantothenate---cysteine ligase: coaBC.
Step 4: Pantetheine 4'-phosphate <=> Dephospho-CoA. ATP + Pantetheine 4'-phosphate <=> Diphosphate + Dephospho-CoA (R03035, EC 2.7.7.3). Catalysed by pantetheine-phosphate adenylyltransferase: coaD (HWN34_06870).
Step 5: Dephospho-CoA <=> CoA. ATP + Dephospho-CoA <=> ADP + CoA (R00130, EC 2.7.1.24). Catalysed by dephospho-CoA kinase: HWN34_24680.

Biotin biosynthesis, pimeloyl-ACP/CoA => biotin (module M00123, complete in this genome)
Step 1: Pimeloyl-[acyl-carrier protein] <=> 8-Amino-7-oxononanoate. Pimeloyl-[acyl-carrier protein] + L-Alanine <=> 8-Amino-7-oxononanoate + Acyl-carrier protein + CO2 (R10124, EC 2.3.1.47). Catalysed by 8-amino-7-oxononanoate synthase: HWN34_28055.
Step 2: New starting compound: Pimeloyl-CoA <=> 8-Amino-7-oxononanoate. Pimeloyl-CoA + L-Alanine <=> 8-Amino-7-oxononanoate + CoA + CO2 (R03210, EC 2.3.1.47). Catalysed by 8-amino-7-oxononanoate synthase: HWN34_28055.
Step 3: 8-Amino-7-oxononanoate <=> 7,8-Diaminononanoate. S-Adenosyl-L-methionine + 8-Amino-7-oxononanoate <=> S-Adenosyl-4-methylthio-2-oxobutanoate + 7,8-Diaminononanoate (R03231, EC 2.6.1.62). Catalysed by adenosylmethionine---8-amino-7-oxononanoate aminotransferase: HWN34_28045.
Step 4: 7,8-Diaminononanoate <=> Dethiobiotin. ATP + 7,8-Diaminononanoate + CO2 <=> ADP + Orthophosphate + Dethiobiotin (R03182, EC 6.3.3.3). Catalysed by dethiobiotin synthetase: bioD (HWN34_28040).
Step 5: Dethiobiotin <=> Biotin. Dethiobiotin + Sulfur donor + 2 S-Adenosyl-L-methionine + 2 e- + 2 H+ <=> Biotin + 2 L-Methionine + 2 5'-Deoxyadenosine (R01078, EC 2.8.1.6). Catalysed by biotin synthase: bioB (HWN34_28050).

Deferoxamine biosynthesis, lysine => deferoxamine E/B (module M01053, complete in this genome)
Step 1: L-Lysine <=> Cadaverine. L-Lysine <=> Cadaverine + CO2 (R00462, EC 4.1.1.18). Catalysed by lysine decarboxylase: HWN34_21175.
Step 2: Cadaverine <=> N-Hydroxycadaverine. Cadaverine + FADH2 + Oxygen <=> N-Hydroxycadaverine + FAD + H2O (R13598, EC 1.14.13.-). Catalysed by putrescine/cadaverine/1,3-diaminopropane N-hydroxylase: HWN34_21170, HWN34_24580.
Step 3: N-Hydroxycadaverine <=> N1-Hydroxy-N1-succinylcadaverine. N-Hydroxycadaverine + Succinyl-CoA <=> N1-Hydroxy-N1-succinylcadaverine + CoA (R13599, EC 2.3.1.-). Catalysed by hydroxycadaverine acyltransferase: HWN34_21165.
Step 4: N1-Hydroxy-N1-succinylcadaverine <=> Desferrioxamine G1. 3 N1-Hydroxy-N1-succinylcadaverine + ATP <=> Desferrioxamine G1 + Diphosphate + AMP + H2O (R13601, EC 6.3.2.-). Catalysed by desferrioxamine E synthetase: HWN34_21160.
Step 5: Desferrioxamine G1 <=> Desferrioxamine E. Desferrioxamine G1 + ATP <=> Desferrioxamine E + Diphosphate + AMP (R13602, EC 2.3.1.-). Catalysed by desferrioxamine E synthetase: HWN34_21160.
Step 6: From the product of step 2: N-Hydroxycadaverine <=> N-Hydroxy-N-acetylcadaverine. N-Hydroxycadaverine + Acetyl-CoA <=> N-Hydroxy-N-acetylcadaverine + CoA (R13600). Catalysed by hydroxycadaverine acyltransferase: HWN34_21165.
Step 7: N-Hydroxy-N-acetylcadaverine + N1-Hydroxy-N1-succinylcadaverine <=> Deferoxamine. Reaction R13603. No gene is listed for this step.

GDP-D-Rha4N biosynthesis, Fru-6P => GDP-D-Rha4N (module M01006, complete in this genome)
Step 1: D-Fructose 6-phosphate <=> D-Mannose 6-phosphate. D-Mannose 6-phosphate <=> D-Fructose 6-phosphate (R00772, EC 5.3.1.8). Catalysed by mannose-6-phosphate isomerase: manA (HWN34_10240).
Step 2: D-Mannose 6-phosphate <=> D-Mannose 1-phosphate (R01818, EC 5.4.2.8). Catalysed by phosphomannomutase: HWN34_10260, HWN34_20275; mannose-1-phosphate guanylyltransferase / phosphomannomutase: HWN34_27525.
Step 3: D-Mannose 1-phosphate <=> GDP-mannose. GTP + D-Mannose 1-phosphate <=> Diphosphate + GDP-mannose (R00885, EC 2.7.7.13). Catalysed by mannose-1-phosphate guanylyltransferase: HWN34_10320; mannose-1-phosphate guanylyltransferase / phosphomannomutase: HWN34_27525.
Step 4: GDP-mannose <=> GDP-4-dehydro-6-deoxy-D-mannose. GDP-mannose <=> GDP-4-dehydro-6-deoxy-D-mannose + H2O (R00888, EC 4.2.1.47). Catalysed by GDPmannose 4,6-dehydratase: HWN34_29595.
Step 5: GDP-4-dehydro-6-deoxy-D-mannose <=> GDP-4-amino-4,6-dideoxy-alpha-D-mannose. GDP-4-amino-4,6-dideoxy-alpha-D-mannose + 2-Oxoglutarate <=> GDP-4-dehydro-6-deoxy-D-mannose + L-Glutamate (R10460, EC 2.6.1.102). Catalysed by perosamine synthetase: HWN34_29660.

GABA (gamma-Aminobutyrate) shunt (module M00027, complete in this genome)
Step 1: L-Glutamate <=> 4-Aminobutanoate. L-Glutamate <=> 4-Aminobutanoate + CO2 (R00261, EC 4.1.1.15). Catalysed by glutamate decarboxylase: HWN34_01605, HWN34_23260.
Step 2: 4-Aminobutanoate <=> Succinate semialdehyde. 4-Aminobutanoate + 2-Oxoglutarate <=> Succinate semialdehyde + L-Glutamate (R01648, EC 2.6.1.19). Catalysed by 4-aminobutyrate aminotransferase / (S)-3-amino-2-methylpropionate transaminase / 5-aminovalerate transaminase: gabT (HWN34_06520).
Step 3: Succinate semialdehyde <=> Succinate. Succinate semialdehyde + NAD+ + H2O <=> Succinate + NADH + H+ (R00713, EC 1.2.1.16). Catalysed by succinate-semialdehyde dehydrogenase / glutarate-semialdehyde dehydrogenase: HWN34_02480, HWN34_08110, HWN34_19340, HWN34_23565. Alternatively: Succinate semialdehyde + NADP+ + H2O <=> Succinate + NADPH + H+ (R00714, EC 1.2.1.16, 1.2.1.79). Catalysed by succinate-semialdehyde dehydrogenase / glutarate-semialdehyde dehydrogenase: HWN34_02480, HWN34_08110, HWN34_19340, HWN34_23565.

Methionine degradation (module M00035, complete in this genome)
Step 1: L-Methionine <=> S-Adenosyl-L-methionine. Orthophosphate + Diphosphate + S-Adenosyl-L-methionine <=> ATP + L-Methionine + H2O (R00177, EC 2.5.1.6). Catalysed by S-adenosylmethionine synthetase: HWN34_27140.
Step 2: S-Adenosyl-L-methionine <=> S-Adenosyl-L-homocysteine. S-Adenosyl-L-methionine + DNA cytosine <=> S-Adenosyl-L-homocysteine + 5-Methylcytosine in DNA (R04858, EC 2.1.1.37). Catalysed by DNA (cytosine-5)-methyltransferase 1: dcm (HWN34_09470).
Step 3: S-Adenosyl-L-homocysteine <=> L-Homocysteine. S-Adenosyl-L-homocysteine + H2O <=> Adenosine + L-Homocysteine (R00192, EC 3.13.2.1). Catalysed by adenosylhomocysteinase: HWN34_10230, HWN34_20595.
Step 4: L-Serine + L-Homocysteine <=> L-Cystathionine. L-Serine + L-Homocysteine <=> L-Cystathionine + H2O (R01290, EC 4.2.1.22). Catalysed by cystathionine beta-synthase: HWN34_10610.

Adenine ribonucleotide biosynthesis, IMP => ADP,ATP (module M00049, complete in this genome)
Step 1: IMP <=> N6-(1,2-Dicarboxyethyl)-AMP. GTP + IMP + L-Aspartate <=> GDP + Orthophosphate + N6-(1,2-Dicarboxyethyl)-AMP (R01135, EC 6.3.4.4). Catalysed by adenylosuccinate synthase: HWN34_16425.
Step 2: N6-(1,2-Dicarboxyethyl)-AMP <=> AMP. N6-(1,2-Dicarboxyethyl)-AMP <=> Fumarate + AMP (R01083, EC 4.3.2.2). Catalysed by adenylosuccinate lyase: HWN34_28000.
Step 3: AMP <=> ADP. ATP + AMP <=> 2 ADP (R00127, EC 2.7.4.3). Catalysed by adenylate kinase: HWN34_18995.
Step 4: ADP <=> ATP. ATP + NDP <=> ADP + Nucleoside triphosphate (R00331, EC 2.7.4.6). Catalysed by nucleoside-diphosphate kinase: ndk.

Assimilatory sulfate reduction, sulfate => H2S (module M00176, complete in this genome)
Step 1: Sulfate <=> Adenylyl sulfate. ATP + Sulfate <=> Diphosphate + Adenylyl sulfate (R00529, EC 2.7.7.4). Catalysed by sulfate adenylyltransferase subunit 1: HWN34_04275; sulfate adenylyltransferase subunit 2: cysD (HWN34_04270).
Step 2: Adenylyl sulfate <=> 3'-Phosphoadenylyl sulfate. ATP + Adenylyl sulfate <=> ADP + 3'-Phosphoadenylyl sulfate (R00509, EC 2.7.1.25). Catalysed by adenylylsulfate kinase: cysC (HWN34_04265).
Step 3: 3'-Phosphoadenylyl sulfate <=> Sulfite. Thioredoxin + 3'-Phosphoadenylyl sulfate <=> Thioredoxin disulfide + Sulfite + Adenosine 3',5'-bisphosphate (R02021, EC 1.8.4.8). Catalysed by phosphoadenosine phosphosulfate reductase: HWN34_04260.
Step 4: Sulfite <=> Hydrogen sulfide. Hydrogen sulfide + 6 Oxidized ferredoxin + 3 H2O <=> Sulfite + 6 Reduced ferredoxin + 6 H+ (R00859, EC 1.8.7.1). Catalysed by sulfite reductase (ferredoxin): HWN34_04250.

UDP-Glc biosynthesis, Glc => UDP-Glc (module M00549, complete in this genome)
Step 1: alpha-D-Glucose <=> alpha-D-Glucose 6-phosphate. Reaction R01786 (HWN34_01425, HWN34_03665, HWN34_12670, HWN34_24015, HWN34_28970), as in step 1 of module M00001. Alternatively: Reaction R02189 (HWN34_20950), as in step 1 of module M00001.
Step 2: alpha-D-Glucose 6-phosphate <=> D-Glucose 1-phosphate. D-Glucose 1-phosphate <=> alpha-D-Glucose 6-phosphate (R00959, EC 5.4.2.2). Catalysed by phosphoglucomutase: HWN34_28160.
Step 3: D-Glucose 1-phosphate <=> UDP-glucose. UTP + D-Glucose 1-phosphate <=> Diphosphate + UDP-glucose (R00289, EC 2.7.7.9). Catalysed by UTP--glucose-1-phosphate uridylyltransferase: galU (HWN34_11345).

Glycine cleavage system (module M00621, complete in this genome)
Step 1: Glycine + Lipoylprotein <=> [Protein]-S8-aminomethyldihydrolipoyllysine + CO2 (R03425, EC 1.4.4.2). Catalysed by glycine cleavage system P protein (glycine dehydrogenase): gcvP (HWN34_27575).
Step 2: [Protein]-S8-aminomethyldihydrolipoyllysine + Tetrahydrofolate <=> Dihydrolipoylprotein + 5,10-Methylenetetrahydrofolate + Ammonia (R04125, EC 2.1.2.10). Catalysed by glycine cleavage system T protein (aminomethyltransferase): gcvT (HWN34_07470).
Step 3: Dihydrolipoylprotein <=> Lipoylprotein. Dihydrolipoylprotein + NAD+ <=> Lipoylprotein + NADH + H+ (R03815, EC 1.8.1.4). Catalysed by dihydrolipoyl dehydrogenase: lpdA.
Step 4: From the substrate of step 2: Glycine + Tetrahydrofolate <=> Ammonia + 5,10-Methylenetetrahydrofolate. Glycine + Tetrahydrofolate + NAD+ <=> 5,10-Methylenetetrahydrofolate + Ammonia + CO2 + NADH + H+ (R01221, EC 1.4.1.27). Catalysed by glycine cleavage system P protein (glycine dehydrogenase): gcvP; dihydrolipoyl dehydrogenase: lpdA; glycine cleavage system T protein (aminomethyltransferase): gcvT; glycine cleavage system H protein: gcvH (HWN34_07475), gcvH (HWN34_16530).

Galactose degradation, Leloir pathway, galactose => alpha-D-glucose-1P (module M00632, complete in this genome)
Step 1: D-Galactose <=> alpha-D-Galactose (R10619, EC 5.1.3.3). Catalysed by aldose 1-epimerase: HWN34_09065, HWN34_16340.
Step 2: alpha-D-Galactose <=> alpha-D-Galactose 1-phosphate. ATP + alpha-D-Galactose <=> ADP + alpha-D-Galactose 1-phosphate (R01092, EC 2.7.1.6). Catalysed by galactokinase: galK (HWN34_11070).
Step 3: alpha-D-Galactose 1-phosphate + UDP-glucose <=> UDP-alpha-D-galactose + D-Glucose 1-phosphate. UDP-glucose + alpha-D-Galactose 1-phosphate <=> D-Glucose 1-phosphate + UDP-alpha-D-galactose (R00955, EC 2.7.7.12). Catalysed by UDPglucose--hexose-1-phosphate uridylyltransferase: galT (HWN34_11080).
Step 4: UDP-alpha-D-galactose <=> UDP-glucose. UDP-glucose <=> UDP-alpha-D-galactose (R00291, EC 5.1.3.2). Catalysed by UDP-glucose 4-epimerase: galE (HWN34_10080), galE (HWN34_11075), HWN34_17940.

Leucine biosynthesis, 2-oxoisovalerate => 2-oxoisocaproate (module M00432, complete in this genome)
Step 1: 3-Methyl-2-oxobutanoic acid + Acetyl-CoA <=> alpha-Isopropylmalate. alpha-Isopropylmalate + CoA <=> Acetyl-CoA + 3-Methyl-2-oxobutanoic acid + H2O (R01213, EC 2.3.3.13). Catalysed by 2-isopropylmalate synthase: HWN34_07170, leuA (HWN34_22260).
Step 2: alpha-Isopropylmalate => (2R,3S)-3-Isopropylmalate. alpha-Isopropylmalate <=> 2-Isopropylmaleate + H2O (R03968, EC 4.2.1.33). Catalysed by 3-isopropylmalate/(R)-2-methylmalate dehydratase large subunit: leuC (HWN34_06955); 3-isopropylmalate/(R)-2-methylmalate dehydratase small subunit: leuD (HWN34_06950). Then: (2R,3S)-3-Isopropylmalate <=> 2-Isopropylmaleate + H2O (R04001, EC 4.2.1.33). Catalysed by 3-isopropylmalate/(R)-2-methylmalate dehydratase large subunit: leuC; 3-isopropylmalate/(R)-2-methylmalate dehydratase small subunit: leuD.
Step 3: (2R,3S)-3-Isopropylmalate <=> 4-Methyl-2-oxopentanoate. (2R,3S)-3-Isopropylmalate + NAD+ <=> (2S)-2-Isopropyl-3-oxosuccinate + NADH + H+ (R04426, EC 1.1.1.85). Catalysed by 3-isopropylmalate dehydrogenase: HWN34_07200. Then: 4-Methyl-2-oxopentanoate + CO2 <=> (2S)-2-Isopropyl-3-oxosuccinate (R01652). Non-enzymatic.

Lipoic acid biosynthesis, plants and bacteria, octanoyl-ACP => dihydrolipoyl-E2/H (module M00881, complete in this genome)
Step 1: Octanoyl-[acp] <=> [Lipoyl-carrier protein E2]-N6-octanoyl-L-lysine. Octanoyl-[acp] + Lipoyl-carrier protein E2 <=> [Lipoyl-carrier protein E2]-N6-octanoyl-L-lysine + Acyl-carrier protein (R12427, EC 2.3.1.181). Catalysed by lipoyl(octanoyl) transferase: lipB (HWN34_23690).
Step 2: [Lipoyl-carrier protein E2]-N6-octanoyl-L-lysine <=> Enzyme N6-(dihydrolipoyl)lysine. [Lipoyl-carrier protein E2]-N6-octanoyl-L-lysine + [Fe-S] cluster scaffold protein carrying a [4Fe-4S]2+ cluster + 2 S-Adenosyl-L-methionine + 2 Reduced [2Fe-2S] ferredoxin + 8 H+ <=> Enzyme N6-(dihydrolipoyl)lysine + [Fe-S] cluster scaffold protein + 2 Hydrogen sulfide + 4 Fe2+ + 2 L-Methionine + 2 5'-Deoxyadenosine + 2 Oxidized [2Fe-2S] ferredoxin (R12423, EC 2.8.1.8). Catalysed by lipoyl synthase: HWN34_23685.
Step 3: From the substrate of step 1: Octanoyl-[acp] <=> [Glycine cleavage system H]-N6-octanoyl-L-lysine. Octanoyl-[acp] + Glycine cleavage system H <=> [Glycine cleavage system H]-N6-octanoyl-L-lysine + Acyl-carrier protein (R12428, EC 2.3.1.181). Catalysed by lipoyl(octanoyl) transferase: lipB.
Step 4: [Glycine cleavage system H]-N6-octanoyl-L-lysine <=> Dihydrolipoylprotein. [Glycine cleavage system H]-N6-octanoyl-L-lysine + [Fe-S] cluster scaffold protein carrying a [4Fe-4S]2+ cluster + 2 S-Adenosyl-L-methionine + 2 Reduced [2Fe-2S] ferredoxin + 8 H+ <=> Dihydrolipoylprotein + [Fe-S] cluster scaffold protein + 2 Hydrogen sulfide + 4 Fe2+ + 2 L-Methionine + 2 5'-Deoxyadenosine + 2 Oxidized [2Fe-2S] ferredoxin (R12424, EC 2.8.1.8). Catalysed by lipoyl synthase: HWN34_23685.

Proline metabolism (module M00972, complete in this genome)
Step 1: L-Ornithine <=> L-Glutamate 5-semialdehyde. L-Ornithine + 2-Oxoglutarate <=> L-Glutamate 5-semialdehyde + L-Glutamate (R00667, EC 2.6.1.13). Catalysed by ornithine--oxo-acid transaminase: HWN34_02275, rocD (HWN34_19775).
Step 2: L-Glutamate 5-semialdehyde <=> (S)-1-Pyrroline-5-carboxylate. L-Glutamate 5-semialdehyde <=> (S)-1-Pyrroline-5-carboxylate + H2O (R03314). Non-enzymatic.
Step 3: (S)-1-Pyrroline-5-carboxylate <=> L-Proline. L-Proline + NAD+ <=> (S)-1-Pyrroline-5-carboxylate + NADH + H+ (R01248, EC 1.5.1.2). Catalysed by pyrroline-5-carboxylate reductase: HWN34_10025, proC (HWN34_17885). Alternatively: L-Proline + NADP+ <=> (S)-1-Pyrroline-5-carboxylate + NADPH + H+ (R01251, EC 1.5.1.2). Catalysed by pyrroline-5-carboxylate reductase: HWN34_10025, proC.
Step 4: L-Proline <=> (S)-1-Pyrroline-5-carboxylate. L-Proline + Quinone <=> (S)-1-Pyrroline-5-carboxylate + Hydroquinone (R01253, EC 1.5.5.2). Catalysed by proline dehydrogenase: HWN34_07230.

Serine biosynthesis, glycerate-3P => serine (module M00020, complete in this genome)
Step 1: 3-Phospho-D-glycerate <=> 3-Phosphonooxypyruvate. 3-Phospho-D-glycerate + NAD+ <=> 3-Phosphonooxypyruvate + NADH + H+ (R01513, EC 1.1.1.95). Catalysed by D-3-phosphoglycerate dehydrogenase / 2-oxoglutarate reductase: HWN34_07260.
Step 2: 3-Phosphonooxypyruvate <=> O-Phospho-L-serine. O-Phospho-L-serine + 2-Oxoglutarate <=> 3-Phosphonooxypyruvate + L-Glutamate (R04173, EC 2.6.1.52). Catalysed by phosphoserine aminotransferase: serC (HWN34_12035).
Step 3: O-Phospho-L-serine <=> L-Serine. O-Phospho-L-serine + H2O <=> L-Serine + Orthophosphate (R00582, EC 3.1.3.3). Catalysed by phosphoserine phosphatase: serB (HWN34_25315).

C10-C20 isoprenoid biosynthesis, bacteria (module M00364, complete in this genome)
Step 1: Dimethylallyl diphosphate + Isopentenyl diphosphate <=> Geranyl diphosphate. Dimethylallyl diphosphate + Isopentenyl diphosphate <=> Diphosphate + Geranyl diphosphate (R01658, EC 2.5.1.1). Catalysed by geranylgeranyl diphosphate synthase, type I: HWN34_02295, HWN34_08440, HWN34_28640, HWN34_29565.
Step 2: Geranyl diphosphate + Isopentenyl diphosphate <=> trans,trans-Farnesyl diphosphate. Geranyl diphosphate + Isopentenyl diphosphate <=> Diphosphate + trans,trans-Farnesyl diphosphate (R02003, EC 2.5.1.10). Catalysed by geranylgeranyl diphosphate synthase, type I: HWN34_02295, HWN34_08440, HWN34_28640, HWN34_29565.
Step 3: trans,trans-Farnesyl diphosphate + Isopentenyl diphosphate <=> Geranylgeranyl diphosphate. trans,trans-Farnesyl diphosphate + Isopentenyl diphosphate <=> Diphosphate + Geranylgeranyl diphosphate (R02061, EC 2.5.1.29). Catalysed by geranylgeranyl diphosphate synthase, type I: HWN34_02295, HWN34_08440, HWN34_28640, HWN34_29565.

Proline biosynthesis, glutamate => proline (module M00015, complete in this genome)
Step 1: L-Glutamate <=> L-Glutamyl 5-phosphate. ATP + L-Glutamate <=> ADP + L-Glutamyl 5-phosphate (R00239, EC 2.7.2.11). Catalysed by glutamate 5-kinase: HWN34_21955.
Step 2: L-Glutamyl 5-phosphate <=> L-Glutamate 5-semialdehyde. L-Glutamate 5-semialdehyde + Orthophosphate + NADP+ <=> L-Glutamyl 5-phosphate + NADPH + H+ (R03313, EC 1.2.1.41). Catalysed by glutamate-5-semialdehyde dehydrogenase: HWN34_21965.
Step 3: L-Glutamate 5-semialdehyde <=> (S)-1-Pyrroline-5-carboxylate. L-Glutamate 5-semialdehyde <=> (S)-1-Pyrroline-5-carboxylate + H2O (R03314). Non-enzymatic.
Step 4: (S)-1-Pyrroline-5-carboxylate <=> L-Proline. Reaction R01251 (HWN34_10025, proC), as in step 3 of module M00972.

Propanoyl-CoA metabolism, propanoyl-CoA => succinyl-CoA (module M00741, complete in this genome)
Step 1: Propanoyl-CoA <=> (S)-Methylmalonyl-CoA. ATP + Propanoyl-CoA + HCO3- <=> ADP + Orthophosphate + (S)-Methylmalonyl-CoA (R01859, EC 6.4.1.3). Catalysed by acetyl-CoA/propionyl-CoA/long-chain acyl-CoA carboxylase, biotin carboxylase, biotin carboxyl carrier protein: HWN34_20310; propionyl-CoA/long-chain acyl-CoA carboxylase carboxyl transferase subunit: HWN34_20335; acyl-CoA carboxylase epsilon subunit: HWN34_20330.
Step 2: (S)-Methylmalonyl-CoA <=> (R)-Methylmalonyl-CoA. (R)-Methylmalonyl-CoA <=> (S)-Methylmalonyl-CoA (R02765, EC 5.1.99.1). Catalysed by methylmalonyl-CoA/ethylmalonyl-CoA epimerase: mce (HWN34_07875).
Step 3: (R)-Methylmalonyl-CoA <=> Succinyl-CoA (R00833, EC 5.4.99.2). Catalysed by methylmalonyl-CoA mutase: scpA (HWN34_23575), HWN34_23580.

Dissimilatory nitrate reduction, nitrate => ammonia (module M00530, complete in this genome)
Step 1: Nitrate <=> Nitrite. Nitrite + Acceptor + H2O <=> Nitrate + Reduced acceptor (R00798, EC 1.7.99.-). Catalysed by assimilatory nitrate reductase electron transfer subunit: HWN34_29080; nitrate reductase / nitrite oxidoreductase, alpha subunit: HWN34_02960; nitrate reductase / nitrite oxidoreductase, beta subunit: narH (HWN34_02965); assimilatory nitrate reductase catalytic subunit: HWN34_29075; nitrate reductase gamma subunit: narI (HWN34_02975). Alternatively: Nitrate + Hydroquinone <=> Nitrite + Quinone + H2O (R09497, EC 1.7.5.1). Catalysed by nitrate reductase / nitrite oxidoreductase, alpha subunit: HWN34_02960; nitrate reductase / nitrite oxidoreductase, beta subunit: narH; nitrate reductase gamma subunit: narI.
Step 2: Nitrite <=> Ammonia. Ammonia + 3 NAD+ + 2 H2O <=> Nitrite + 3 NADH + 3 H+ (R00787, EC 1.7.1.15). Catalysed by nitrite reductase (NADH) large subunit: nirB (HWN34_29085); nitrite reductase (NADH) small subunit: nirD (HWN34_29090).

Pyruvate oxidation, pyruvate => acetyl-CoA (module M00307, complete in this genome)
Step 1: Pyruvate + Thiamin diphosphate => 2-(alpha-Hydroxyethyl)thiamine diphosphate. Pyruvate + Thiamin diphosphate <=> 2-(alpha-Hydroxyethyl)thiamine diphosphate + CO2 (R00014, EC 1.2.4.1, 2.2.1.6). Catalysed by pyruvate dehydrogenase E1 component: HWN34_04860, aceE (HWN34_22870), aceE (HWN34_23740); acetolactate synthase I/II/III large subunit: HWN34_02675, HWN34_07275, HWN34_21330; acetolactate synthase I/III small subunit: ilvN.
Step 2: 2-(alpha-Hydroxyethyl)thiamine diphosphate + Enzyme N6-(lipoyl)lysine <=> [Dihydrolipoyllysine-residue acetyltransferase] S-acetyldihydrolipoyllysine + Thiamin diphosphate (R03270, EC 1.2.4.1). Catalysed by pyruvate dehydrogenase E1 component: HWN34_04860, aceE.
Step 3: [Dihydrolipoyllysine-residue acetyltransferase] S-acetyldihydrolipoyllysine => Acetyl-CoA + Enzyme N6-(dihydrolipoyl)lysine. Acetyl-CoA + Enzyme N6-(dihydrolipoyl)lysine <=> CoA + [Dihydrolipoyllysine-residue acetyltransferase] S-acetyldihydrolipoyllysine (R02569, EC 2.3.1.12). Catalysed by pyruvate dehydrogenase E2 component (dihydrolipoyllysine-residue acetyltransferase): sucB (HWN34_23750).
Alternative to steps 1-3: Pyruvate <=> Acetyl-CoA. Pyruvate + CoA + NAD+ <=> Acetyl-CoA + CO2 + NADH + H+ (R00209, EC 1.2.1.104). Catalysed by pyruvate dehydrogenase E1 component: HWN34_04860, aceE; dihydrolipoyl dehydrogenase: lpdA; pyruvate dehydrogenase E2 component (dihydrolipoyllysine-residue acetyltransferase): sucB. Alternatively: 2 Reduced ferredoxin + Acetyl-CoA + CO2 + 2 H+ <=> 2 Oxidized ferredoxin + Pyruvate + CoA (R01196, EC 1.2.7.11). Catalysed by 2-oxoglutarate/2-oxoacid ferredoxin oxidoreductase subunit alpha: HWN34_18610; 2-oxoglutarate/2-oxoacid ferredoxin oxidoreductase subunit beta: HWN34_18605.
Step 4: Enzyme N6-(dihydrolipoyl)lysine <=> Enzyme N6-(lipoyl)lysine. Reaction R07618 (lpdA), as in step 6 of module M00009.

Phosphatidylethanolamine (PE) biosynthesis, PA => PS => PE (module M00093, complete in this genome)
Step 1: Phosphatidate <=> CDP-diacylglycerol. CTP + Phosphatidate <=> Diphosphate + CDP-diacylglycerol (R01799, EC 2.7.7.41). Catalysed by phosphatidate cytidylyltransferase: HWN34_06655, HWN34_07210.
Step 2: CDP-diacylglycerol <=> Phosphatidylserine. CDP-diacylglycerol + L-Serine <=> CMP + Phosphatidylserine (R01800, EC 2.7.8.8). Catalysed by CDP-diacylglycerol---serine O-phosphatidyltransferase: pssA (HWN34_03205), pssA (HWN34_18035).
Step 3: Phosphatidylserine <=> Phosphatidylethanolamine. Phosphatidylserine <=> Phosphatidylethanolamine + CO2 (R02055, EC 4.1.1.65). Catalysed by phosphatidylserine decarboxylase: HWN34_03200.

GABA biosynthesis, eukaryotes, putrescine => GABA (module M00135, complete in this genome)
Step 1: Putrescine <=> N-Acetylputrescine. Reaction R01156. No gene is listed for this step.
Step 2: N-Acetylputrescine <=> N4-Acetylaminobutanal. N-Acetylputrescine + H2O + Oxygen <=> N4-Acetylaminobutanal + Ammonia + Hydrogen peroxide (R04025, EC 1.4.3.4). Catalysed by monoamine oxidase: HWN34_27685.
Step 3: N4-Acetylaminobutanal <=> 4-Acetamidobutanoate. N4-Acetylaminobutanal + NAD+ + H2O <=> 4-Acetamidobutanoate + NADH + H+ (R05050, EC 1.2.1.3). Catalysed by aldehyde dehydrogenase (NAD+): HWN34_17415, HWN34_20255.
Step 4: 4-Acetamidobutanoate <=> 4-Aminobutanoate. Reaction R01987. No gene is listed for this step.

Phosphate acetyltransferase-acetate kinase pathway, acetyl-CoA => acetate (module M00579, complete in this genome)
Step 1: Acetyl-CoA <=> Acetyl phosphate. Acetyl-CoA + Orthophosphate <=> CoA + Acetyl phosphate (R00230, EC 2.3.1.8). Catalysed by phosphate acetyltransferase: pta (HWN34_07720).
Step 2: Acetyl phosphate <=> Acetate. ATP + Acetate <=> ADP + Acetyl phosphate (R00315, EC 2.7.2.1). Catalysed by acetate kinase: HWN34_07725.

Reductive citrate cycle (Arnon-Buchanan cycle) (module M00173, partly present)
Step 1: Acetyl-CoA <=> Pyruvate. Reaction R01196 (HWN34_18610, HWN34_18605), as in the alternative to steps 1-3 of module M00307.
Step 2: Pyruvate <=> Phosphoenolpyruvate. ATP + Pyruvate + Orthophosphate <=> AMP + Phosphoenolpyruvate + Diphosphate (R00206, EC 2.7.9.1). Catalysed by pyruvate, orthophosphate dikinase: HWN34_22480.
Step 3: Phosphoenolpyruvate <=> Oxaloacetate. Orthophosphate + Oxaloacetate <=> H2O + Phosphoenolpyruvate + CO2 (R00345, EC 4.1.1.31). Catalysed by phosphoenolpyruvate carboxylase: ppc (HWN34_11035).
Step 4: Oxaloacetate <=> (S)-Malate. Reaction R00342 (HWN34_19645), as in step 10 of module M00009.
Step 5: (S)-Malate <=> Fumarate. Reaction R01082 (HWN34_20890, HWN34_20880), as in step 9 of module M00009.
Step 6: Fumarate <=> Succinate. Reaction R02164 (HWN34_19905, HWN34_28540, HWN34_19900, HWN34_28545, sdhC, HWN34_28535, HWN34_19910), as in step 8 of module M00009.
Step 7: Succinate <=> Succinyl-CoA. Reaction R00405 (sucD, sucC), as in step 7 of module M00009.
Step 8: Succinyl-CoA <=> 2-Oxoglutarate. Reaction R01197 (HWN34_18610, HWN34_18605), as in the alternative to steps 4-5 of module M00009.
Step 9: 2-Oxoglutarate <=> Isocitrate. Reaction R00267 (HWN34_26520), as in step 3 of module M00009.
Step 10: Isocitrate <=> cis-Aconitate. Reaction R01900 (acnA), as in step 2 of module M00009.
Step 11: cis-Aconitate <=> Citrate. Reaction R01325 (acnA), as in step 2 of module M00009.
Step 12: Citrate <=> (3S)-Citryl-CoA. Reaction R01322. No gene is listed for this step.
Step 13: (3S)-Citryl-CoA <=> Oxaloacetate + Acetyl-CoA. Reaction R00354. No gene is listed for this step.

Cobalamin biosynthesis, aerobic, uroporphyrinogen III => precorrin 2 => cobyrinate a,c-diamide (module M00925, partly present)
Step 1: Uroporphyrinogen III <=> Precorrin 2. Reaction R03194 (cobA, HWN34_17990), as in step 6 of module M00846.
Step 2: Precorrin 2 <=> Precorrin 3A. S-Adenosyl-L-methionine + Precorrin 2 <=> S-Adenosyl-L-homocysteine + Precorrin 3A + H+ (R03948, EC 2.1.1.130). Catalysed by precorrin-2 C20-methyltransferase / precorrin-3B C17-methyltransferase: HWN34_23600.
Step 3: Precorrin 3A <=> Precorrin 3B. Precorrin 3A + Oxygen + NADH + H+ <=> Precorrin 3B + NAD+ + H2O (R05217, EC 1.14.13.83). Catalysed by precorrin-3B synthase: cobG (HWN34_23590).
Step 4: Precorrin 3B <=> Precorrin 4. S-Adenosyl-L-methionine + Precorrin 3B <=> S-Adenosyl-L-homocysteine + Precorrin 4 (R05180, EC 2.1.1.131). Catalysed by precorrin-2 C20-methyltransferase / precorrin-3B C17-methyltransferase: HWN34_23600.
Step 5: Precorrin 4 <=> Precorrin 5. S-Adenosyl-L-methionine + Precorrin 4 <=> S-Adenosyl-L-homocysteine + Precorrin 5 (R05181, EC 2.1.1.133). Catalysed by precorrin-4/cobalt-precorrin-4 C11-methyltransferase: cobM (HWN34_23610).
Step 6: Precorrin 5 <=> Precorrin 6X. Precorrin 6X + Acetate + S-Adenosyl-L-homocysteine <=> Precorrin 5 + S-Adenosyl-L-methionine + H2O (R05219, EC 2.1.1.152). Catalysed by precorrin-6A synthase: HWN34_28330.
Step 7: Precorrin 6X <=> Precorrin 6Y. Precorrin 6Y + NADP+ <=> Precorrin 6X + NADPH + H+ (R05150, EC 1.3.1.54). Catalysed by precorrin-6A/cobalt-precorrin-6A reductase: HWN34_23605.
